239935.2189 (emmamglass/ProbioticsAndWomensHealth): Lipoic acid metabolism
Organism: Akkermansia muciniphila
3 reactions and 3 genes.
The model file names no subsystems; reactions are grouped by the subsystem or pathway that their identifiers have in BiGG, VMH, KEGG or MetaCyc, so a group may be only a fragment of its pathway.
The model names genes by KEGG entries, such as pcre:NCTC12858_00622. These are probably homologs, not this organism's own genes.

1. octanoyl-[acp]:protein N6-octanoyltransferase (rxn07580_c), EC 2.3.1.181
   Apoprotein + Octanoyl-ACP <=> ACP + Protein N6-(octanoyl)lysine + H+  (cytosol)
   Genes: pcre:NCTC12858_00622 or amu:Amuc_0665

2. ATP:lipoate adenylyltransferase (rxn15699_c), EC 2.7.7.63
   (R)-Lipoic acid + ATP => PPi + Lipoyl-AMP  (cytosol)
   Genes: wch:wcw_0789

3. rxn07585 (rxn07585_c), EC 2.7.7.63
   Lipoyl-AMP + Apoprotein <=> AMP + 2 H+ + Protein N6-(lipoyl)lysine  (cytosol)
   Genes: wch:wcw_0789